Gut microbiome atlas model msp_1156: Purine metabolism
Organism: Solobacterium moorei (metagenomic species pangenome msp_1156)
68 reactions.
The model file names no subsystems; reactions are grouped by the subsystem or pathway that their identifiers have in BiGG, VMH, KEGG or MetaCyc, so a group may be only a fragment of its pathway.

reaction | equation | compartment | EC | gene rule | PMID
ATP phosphohydrolase (protein-secreting) | H2O + ATP → ADP + Phosphate + H+ | cytosol | 3.6.1.3, 3.6.1.5, 3.6.1.8, 3.6.1.15, 3.6.3.1, 3.6.3.2, 3.6.3.3, 3.6.3.4, 3.6.3.5, 3.6.3.6, 3.6.3.7, 3.6.3.8, 3.6.3.9, 3.6.3.10, 3.6.3.11, 3.6.3.12, 3.6.3.14, 3.6.3.15, 3.6.3.16, 3.6.3.17, 3.6.3.18, 3.6.3.19, 3.6.3.20, 3.6.3.21, 3.6.3.22, 3.6.3.23, 3.6.3.24, 3.6.3.25, 3.6.3.26, 3.6.3.27, 3.6.3.28, 3.6.3.29, 3.6.3.30, 3.6.3.31, 3.6.3.32, 3.6.3.33, 3.6.3.34, 3.6.3.35, 3.6.3.36, 3.6.3.37, 3.6.3.38, 3.6.3.39, 3.6.3.40, 3.6.3.41, 3.6.3.42, 3.6.3.43, 3.6.3.44, 3.6.3.46, 3.6.3.47, 3.6.3.48, 3.6.3.49, 3.6.3.50, 3.6.3.51, 3.6.3.52, 3.6.3.53, 3.6.4.1, 3.6.4.2, 3.6.4.3, 3.6.4.4, 3.6.4.5, 3.6.4.6, 3.6.4.7, 3.6.4.8, 3.6.4.9, 3.6.4.10, 3.6.4.11, 3.6.1.- | - | -
ATP:AMP phosphotransferase | ATP + AMP ⇌ 2 ADP | cytosol | 2.7.4.3 | - | -
ATP:carbamate phosphotransferase | ATP + CO2 + NH3 ⇌ ADP + H+ + Carbamoylphosphate | cytosol | 2.7.2.2 | - | -
AMP phosphoribohydrolase | H2O + AMP ⇌ ribose-5-phosphate + Adenine | cytosol | 3.2.2.4 | - | -
AMP:pyrophosphate phosphoribosyltransferase | PRPP + Adenine → PPi + AMP | cytosol | 2.4.2.7, 2.4.2.8 | - | -
Adenine aminohydrolase | H2O + H+ + Adenine → NH3 + HYXN | cytosol | 3.5.4.2 | - | -
IMP:pyrophosphate phosphoribosyltransferase | PRPP + HYXN → PPi + IMP | cytosol | 2.4.2.8 | - | -
Inosine 5'-monophosphate phosphohydrolase | H2O + IMP → Phosphate + H+ + Inosine | cytosol | 3.1.3.5, 3.1.3.5 | - | -
Inosine ribohydrolase | H2O + Inosine ⇌ D-Ribose + HYXN | cytosol | 3.2.2.1, 3.2.2.2, 3.2.2.8 | - | -
Adenosine ribohydrolase | H2O + Adenosine ⇌ D-Ribose + Adenine | cytosol | 3.2.2.1, 3.2.2.7, 3.2.2.8 | - | -
Guanosine ribohydrolase | H2O + Guanosine ⇌ D-Ribose + Guanine | cytosol | 3.2.2.1, 3.2.2.8 | - | -
Xanthosine ribohydrolase | H2O + Xanthosine ⇌ D-Ribose + XAN | cytosol | 3.2.2.1, 3.2.2.8 | - | -
XMP:pyrophosphate phosphoribosyltransferase | PRPP + XAN → PPi + XMP | cytosol | 2.4.2.22, 2.4.2.8 | - | -
IMP:NAD+ oxidoreductase | H2O + NAD + IMP ⇌ NADH + H+ + XMP | cytosol | 1.1.1.205 | - | -
Xanthosine-5'-phosphate:ammonia ligase (AMP-forming) | ATP + NH3 + XMP ⇌ PPi + AMP + H+ + GMP | cytosol | 6.3.4.1, 6.3.5.2 | - | -
ATP:(d)GMP phosphotransferase | ATP + GMP ⇌ ADP + GDP | cytosol | 2.7.4.8 | - | -
NADH:guanosine-5'-phosphate oxidoreductase(deaminating) | NADPH + 2 H+ + GMP → NADP + NH3 + IMP | cytosol | 1.6.6.8, 1.7.1.7 | - | -
IMP 1,2-hydrolase (decyclizing) | H2O + IMP ⇌ FAICAR | cytosol | 3.5.4.10 | - | -
IMP:L-aspartate ligase (GDP-forming) | GTP + L-Aspartate + IMP ⇌ Phosphate + GDP + 2 H+ + Adenylosuccinate | cytosol | 6.3.4.4 | - | -
N6-(1,2-Dicarboxyethyl)AMP AMP-lyase | Adenylosuccinate ⇌ AMP + Fumarate | cytosol | 4.3.2.2 | - | -
1-(5'-Phosphoribosyl)-5-amino-4-(N-succinocarboxamide)-imidazole | SAICAR ⇌ Fumarate + AICAR | cytosol | 4.3.2.2 | - | -
10-Formyltetrahydrofolate:5'-phosphoribosyl-5-amino-4- | 10-Formyltetrahydrofolate + AICAR → Tetrahydrofolate + FAICAR | cytosol | 2.1.2.3 | - | -
Guanosine 5'-monophosphate phosphohydrolase | H2O + GMP → Phosphate + H+ + Guanosine | cytosol | 3.1.3.5, 3.1.3.5 | - | -
guanosine:orthophosphate ribosyltransferase | Phosphate + H+ + Guanosine ⇌ Guanine + Ribose 1-phosphate | cytosol | 2.4.2.1, 2.4.2.15 | - | -
GMP:pyrophosphate phosphoribosyltransferase | PRPP + Guanine → PPi + GMP | cytosol | 2.4.2.7, 2.4.2.8, 2.4.2.22 | - | -
Guanine aminohydrolase | H2O + H+ + Guanine → NH3 + XAN | cytosol | 3.5.4.3 | - | -
Xanthosine:orthophosphate ribosyltransferase | Phosphate + H+ + Xanthosine ⇌ XAN + Ribose 1-phosphate | cytosol | 2.4.2.1 | - | -
Adenosine:orthophosphate ribosyltransferase | Phosphate + H+ + Adenosine ⇌ Adenine + Ribose 1-phosphate | cytosol | 2.4.2.1 | - | -
Deoxyadenosine:orthophosphate ribosyltransferase | Phosphate + H+ + Deoxyadenosine ⇌ Adenine + deoxyribose-1-phosphate | cytosol | 2.4.2.1, 2.4.2.4 | - | -
Deoxyguanosine:orthophosphate ribosyltransferase | Phosphate + H+ + Deoxyguanosine ⇌ Guanine + deoxyribose-1-phosphate | cytosol | 2.4.2.1, 2.4.2.4 | - | -
Deoxyinosine:orthophosphate ribosyltransferase | Phosphate + H+ + Deoxyinosine ⇌ HYXN + deoxyribose-1-phosphate | cytosol | 2.4.2.1, 2.4.2.4 | - | -
inosine:orthophosphate ribosyltransferase | Phosphate + H+ + Inosine ⇌ HYXN + Ribose 1-phosphate | cytosol | 2.4.2.1, 2.4.2.15 | - | -
Xanthosine-5'-phosphate:L-glutamine amido-ligase (AMP-forming) | H2O + ATP + L-Glutamine + XMP → PPi + AMP + L-Glutamate + H+ + GMP | cytosol | 6.3.5.2 | - | -
Xanthosine 5'-phosphate phosphohydrolase | H2O + XMP → Phosphate + H+ + Xanthosine | cytosol | 3.1.3.5, 3.1.3.5 | - | -
Adenosine 5'-monophosphate phosphohydrolase | H2O + AMP → Phosphate + H+ + Adenosine | cytosol | 3.1.3.5, 3.1.3.5 | - | -
Adenosine aminohydrolase | H2O + H+ + Adenosine → NH3 + Inosine | cytosol | 3.5.4.4 | - | -
P1,P4-Bis(5'-adenosyl) tetraphosphate nucleotidohydrolase | H2O + AppppA → ATP + AMP | cytosol | 3.6.1.17 | - | -
Adenosine 3',5'-phosphate 5'-nucleotidohydrolase | H2O + cAMP → AMP | cytosol | 3.1.4.17 | - | -
Guanosine 5'-triphosphate pyrophosphohydrolase | H2O + GTP → PPi + GMP | cytosol | 3.6.1.8, 3.6.1.19 | - | -
ATP:GTP 3'-pyrophosphotransferase | ATP + GTP → AMP + Guanosine 5'-triphosphate,3'-diphosphate | cytosol | 2.7.6.5 | - | -
Guanosine 3'-diphosphate 5'-triphosphate 5'-phosphohydrolase | H2O + Guanosine 5'-triphosphate,3'-diphosphate → Phosphate + H+ + Guanosine 3',5'-bis(diphosphate) | cytosol | 3.6.1.11, 3.6.1.40 | - | -
GTP:pyruvate O2-phosphotransferase | GDP + Phosphoenolpyruvate → Pyruvate + GTP | cytosol | 2.7.1.40 | - | -
Inosine 5'-triphosphate pyrophosphohydrolase | H2O + ITP → PPi + IMP | cytosol | 3.6.1.8, 3.6.1.19 | - | -
ADPribose ribophosphohydrolase | H2O + ADPribose → AMP + ribose-5-phosphate | cytosol | 3.6.1.13 | - | -
5-Phosphoribosylamine:pyrophosphate phosphoribosyltransferase | H2O + L-Glutamine + PRPP → PPi + L-Glutamate + 5-Phosphoribosylamine | cytosol | 2.4.2.14 | - | -
5-Phospho-D-ribosylamine:glycine ligase (ADP-forming) | ATP + Glycine + 5-Phosphoribosylamine → ADP + Phosphate + H+ + GAR | cytosol | 6.3.4.13 | - | -
10-Formyltetrahydrofolate:5'-phosphoribosylglycinamide | 10-Formyltetrahydrofolate + GAR → H+ + Tetrahydrofolate + N-Formyl-GAR | cytosol | 2.1.2.2 | - | -
5'-Phosphoribosylformylglycinamide:L-glutamine amido-ligase | H2O + ATP + L-Glutamine + N-Formyl-GAR → ADP + Phosphate + L-Glutamate + H+ + 5'-Phosphoribosylformylglycinamidine | cytosol | 6.3.5.3 | - | -
2-(Formamido)-N1-(5-phosphoribosyl)acetamidine cyclo-ligase | ATP + 5'-Phosphoribosylformylglycinamidine ⇌ ADP + Phosphate + H+ + AIR | cytosol | 6.3.3.1 | - | -
P1,P4-Bis(5'-nucleosyl)-tetraphosphate nucleotidohydrolase | H2O + GppppG → GTP + GMP | cytosol | 3.6.1.17 | - | -
Deoxyadenosine aminohydrolase | H2O + H+ + Deoxyadenosine → NH3 + Deoxyinosine | cytosol | 3.5.4.4 | - | -
P1,P4-Bis(5'-nucleosyl)-tetraphosphate nucleotidohydrolase | H2O + XppppX → XMP + XTP | cytosol | 3.6.1.17 | - | -
XTP pyrophosphohydrolase | H2O + XTP → PPi + XMP | cytosol | 3.6.1.19 | - | -
2'-Deoxyinosine-5'-triphosphate pyrophosphohydrolase | H2O + dITP → PPi + dIMP | cytosol | 3.6.1.19 | - | -
2',3'-Cyclic AMP 3'-nucleotidohydrolase | H2O + 2',3'-Cyclic AMP → 3'-AMP | cytosol | 3.1.4.16 | - | -
3'-Adenosine monophosphate phosphohydrolase | H2O + 3'-AMP → Phosphate + H+ + Adenosine | cytosol | 3.1.3.6 | - | -
1-(5'-Phosphoribosyl)-5-amino-4-imidazolecarboxamide:pyrophosphate | PRPP + 5-Amino-4-imidazolecarboxyamide → PPi + AICAR | cytosol | 2.4.2.7 | - | -
1-(5-Phosphoribosyl)-5-amino-4-carboxyimidazole:L-aspartate ligase | ATP + L-Aspartate + 5'-Phosphoribosyl-4-carboxy-5-aminoimidazole → ADP + Phosphate + 2 H+ + SAICAR | cytosol | 6.3.2.6 | - | -
2',3'-Cyclic GMP 3'-nucleotidohydrolase | H2O + 2',3'-Cyclic GMP → Gp | cytosol | 3.1.4.16 | - | -
Guanosine 3'-phosphate phosphohydrolase | H2O + Gp → Phosphate + H+ + Guanosine | cytosol | 3.1.3.6 | - | -
5-carboxyamino-1-(5-phospho-D-ribosyl)imidazole carboxymutase | 5'-Phosphoribosyl-4-carboxy-5-aminoimidazole → H+ + 5-phosphoribosyl-5-carboxyaminoimidazole | cytosol | 5.4.99.18 | - | -
Ribonucleotide reductase: GDP | GDP + trdrd → H2O + dGDP + trdox | cytosol | 1.17.4.1 | - | -
dATP:pyruvate O2-phosphotransferase | Phosphoenolpyruvate + dGDP → Pyruvate + dGTP | cytosol | 2.7.1.40 | - | -
2'-Deoxyguanosine 5'-triphosphate pyrophosphohydrolase | H2O + dGTP → PPi + dGMP | cytosol | 3.6.1.19 | - | -
2'-Deoxyguanosine 5'-monophosphate phosphohydrolase | H2O + dGMP → Phosphate + H+ + Deoxyguanosine | cytosol | 3.1.3.5, 3.1.3.5 | - | -
dGTP triphosphohydrolase | H+ + Deoxyguanosine + Triphosphate → H2O + dGTP | cytosol | 3.1.5.1 | - | -
ATP:(d)GMP phosphotransferase | ATP + dGMP ⇌ ADP + dGDP | cytosol | 2.7.4.12, 2.7.4.8 | - | -
Ribonucleotide reductase: GTP | GTP + trdrd → H2O + dGTP + trdox | cytosol | 1.17.4.2 | - | -